One subsystem of AGORA2 Sarcina nov ERR1204023, a genome-scale metabolic model of Sarcina nov ERR1204023, version 2.01: 6 reactions and 10 genes.

1. UTP-Glucose-1-Phosphate Uridylyltransferase, EC 2.7.7.9
   D-Glucose 1-phosphate + H+ + UTP ⇌ Diphosphate + UDPglucose  (cytosol)
   Genes: ERR1204023.contigs.RAST.CDS.1070
   MetaNetX MNXR69105

2. UDPglucose 4-Epimerase, EC 5.1.3.2
   UDPglucose ⇌ UDP-D-galactose(2-)  (cytosol)
   Genes: ERR1204023.contigs.RAST.CDS.1071 or ERR1204023.contigs.RAST.CDS.2459
   KEGG R00291; MetaNetX MNXR105057

3. Galactose-1-Phosphate Uridylyltransferase, EC 2.7.7.10, 2.7.7.64
   D-galactopyranose 1-phosphate + H+ + UTP ⇌ Diphosphate + UDP-D-galactose(2-)  (cytosol)
   Genes: ERR1204023.contigs.RAST.CDS.995
   Rhea 14212; KEGG R00502; MetaNetX MNXR100014

4. b-galactosidase, EC 3.2.1.23
   H2O + Lactose → D-Galactose + D-glucose  (cytosol)
   Genes: ERR1204023.contigs.RAST.CDS.2157 or ERR1204023.contigs.RAST.CDS.237 or ERR1204023.contigs.RAST.CDS.795 or ERR1204023.contigs.RAST.CDS.834
   MetaNetX MNXR93705

5. Galactokinase, EC 2.7.1.6
   ATP + D-Galactose → ADP + D-galactopyranose 1-phosphate + H+  (cytosol)
   Genes: ERR1204023.contigs.RAST.CDS.996
   MetaNetX MNXR32659

6. Tagatose-bisphosphate aldolase, EC 4.1.2.40
   D-Tagatose 1,6-biphosphate ⇌ Dihydroxyacetone phosphate + Glyceraldehyde 3-phosphate  (cytosol)
   Genes: ERR1204023.contigs.RAST.CDS.449
   MetaNetX MNXR51075

Genes: ERR1204023.contigs.RAST.CDS.996, ERR1204023.contigs.RAST.CDS.995, ERR1204023.contigs.RAST.CDS.1070, ERR1204023.contigs.RAST.CDS.2157, ERR1204023.contigs.RAST.CDS.237, ERR1204023.contigs.RAST.CDS.795, ERR1204023.contigs.RAST.CDS.834, ERR1204023.contigs.RAST.CDS.449, ERR1204023.contigs.RAST.CDS.1071, ERR1204023.contigs.RAST.CDS.2459

Subsystem: Galactose metabolism